One subsystem of M_barkeri_iMG746 (ankueken/SCC), a genome-scale metabolic model of an organism or community that the file does not name: 20 reactions and 8 genes.

1. adenosylhomocysteinase_k1
   S-Adenosyl-L-homocysteine [cytosol] + H2O [cytosol] + Enzyme_GPR_443 -> Enzyme_GPR_443_complex
   Genes: Mbar_A3251

2. adenosylhomocysteinase_k1
   Enzyme_GPR_443_complex -> S-Adenosyl-L-homocysteine [cytosol] + H2O [cytosol] + Enzyme_GPR_443
   Genes: Mbar_A3251

3. adenosylhomocysteinase_k2
   Adenosine [cytosol] + L-Homocysteine [cytosol] + Enzyme_GPR_443 -> Enzyme_GPR_443_complex
   Genes: Mbar_A3251

4. adenosylhomocysteinase_k2
   Enzyme_GPR_443_complex -> Adenosine [cytosol] + L-Homocysteine [cytosol] + Enzyme_GPR_443
   Genes: Mbar_A3251

5. methionine synthase_k1, EC 2.1.1.13
   5-Methyltetrahydrofolate [cytosol] + L-Homocysteine [cytosol] + Enzyme_GPR_293 -> Enzyme_GPR_293_complex
   Genes: Mbar_A1022 or Mbar_A1023

6. methionine synthase_k1, EC 2.1.1.13
   Enzyme_GPR_293_complex -> 5-Methyltetrahydrofolate [cytosol] + L-Homocysteine [cytosol] + Enzyme_GPR_293
   Genes: Mbar_A1022 or Mbar_A1023

7. methionine synthase_k2, EC 2.1.1.13
   Enzyme_GPR_293_complex -> L-Methionine [cytosol] + 5-6-7-8-Tetrahydrofolate [cytosol] + Enzyme_GPR_293
   Genes: Mbar_A1022 or Mbar_A1023

8. methionine adenosyltransferase_k1, EC 2.5.1.6
   ATP [cytosol] + H2O [cytosol] + L-Methionine [cytosol] + Enzyme_GPR_318 -> Enzyme_GPR_318_complex
   Genes: Mbar_A1313 or Mbar_A1862

9. methionine adenosyltransferase_k1, EC 2.5.1.6
   Enzyme_GPR_318_complex -> ATP [cytosol] + H2O [cytosol] + L-Methionine [cytosol] + Enzyme_GPR_318
   Genes: Mbar_A1313 or Mbar_A1862

10. methionine g lyase_k1, EC 4.4.1.11
   H2O [cytosol] + L-Methionine [cytosol] + Enzyme_GPR_431 -> Enzyme_GPR_431_complex
   Genes: Mbar_A3023

11. methionine g lyase_k1, EC 4.4.1.11
   Enzyme_GPR_431_complex -> H2O [cytosol] + L-Methionine [cytosol] + Enzyme_GPR_431
   Genes: Mbar_A3023

12. methionine g lyase_k2, EC 4.4.1.11
   Enzyme_GPR_431_complex -> 2-Oxobutanoate [cytosol] + Methanethiol [cytosol] + Ammonium [cytosol] + Enzyme_GPR_431
   Genes: Mbar_A3023

13. methionine adenosyltransferase_k2, EC 2.5.1.6
   Enzyme_GPR_318_complex -> S-Adenosyl-L-methionine [cytosol] + Phosphate [cytosol] + Diphosphate [cytosol] + Enzyme_GPR_318
   Genes: Mbar_A1313 or Mbar_A1862

14. O acetylhomoserine thiol lyase_k1, EC 2.5.1.49
   O-Acetyl-L-homoserine [cytosol] + Hydrogen-sulfide [cytosol] + Enzyme_GPR_411 -> Enzyme_GPR_411_complex
   Genes: Mbar_A2427

15. O acetylhomoserine thiol lyase_k1, EC 2.5.1.49
   Enzyme_GPR_411_complex -> O-Acetyl-L-homoserine [cytosol] + Hydrogen-sulfide [cytosol] + Enzyme_GPR_411
   Genes: Mbar_A2427

16. homoserine O trans acetylase_k2, EC 2.3.1.31
   O-Acetyl-L-homoserine [cytosol] + Coenzyme-A [cytosol] + Enzyme_GPR_412 -> Enzyme_GPR_412_complex
   Genes: Mbar_A2428

17. homoserine O trans acetylase_k1, EC 2.3.1.31
   Enzyme_GPR_412_complex -> Acetyl-CoA [cytosol] + L-Homoserine [cytosol] + Enzyme_GPR_412
   Genes: Mbar_A2428

18. homoserine O trans acetylase_k1, EC 2.3.1.31
   Acetyl-CoA [cytosol] + L-Homoserine [cytosol] + Enzyme_GPR_412 -> Enzyme_GPR_412_complex
   Genes: Mbar_A2428

19. homoserine O trans acetylase_k2, EC 2.3.1.31
   Enzyme_GPR_412_complex -> O-Acetyl-L-homoserine [cytosol] + Coenzyme-A [cytosol] + Enzyme_GPR_412
   Genes: Mbar_A2428

20. O acetylhomoserine thiol lyase_k2, EC 2.5.1.49
   Enzyme_GPR_411_complex -> Acetate [cytosol] + H [cytosol] + L-Homocysteine [cytosol] + Enzyme_GPR_411
   Genes: Mbar_A2427

Subsystem: Methionine Metabolism